AGORA2 Streptococcus mutans N34: Exchange/demand reaction
Organism: Streptococcus mutans N34
169 reactions and 124 genes.

reaction | equation | compartment | EC | gene rule | PMID
DM_atp_c_: Demand for ATP, Cytosolic | ATP + H2O -> ADP + H+ + phosphate | cytosol | - | - | -
dreplication: DNA replication | -> DNA replication | cytosol | - | SMU66_RS04675 and unknown gene and SMU66_RS07805 and SMU66_RS06370 and (WP_002262562.1 or SMU66_RS02645) and SMU66_RS04800 and SMU66_RS04325 and SMU66_RS03105 and SMU66_RS07075 and (SMU66_RS05995 or SMU66_RS07000) and SMU66_RS02640 and SMU66_RS07920 and (WP_002263999.1 or SMU66_RS02930 or I6L88_RS00510 [WP_002261867.1]) and SMU66_RS05300 and SMU66_RS07910 and (WP_002272153.1 or SMU66_RS08900) and unknown gene and (SMU66_RS07350 or WP_019802720.1) and SMU66_RS06225 and SMU66_RS00940 and (dnaA [WP_002262648.1] or SMU66_RS04795) and (WP_002263167.1 or SMU66_RS07425) and (WP_025999377.1 or SMU66_RS0109375) | -
pbiosynthesis: Protein biosynthesis | -> Protein biosynthesis | cytosol | - | SMU66_RS04305 and SMU66_RS05825 and SMU66_RS06070 and SMU66_RS06145 and unknown gene and SMU66_RS01785 and SMU66_RS01145 and SMU66_RS06220 and SMU66_RS06910 and SMU66_RS01265 and SMU66_RS01175 and SMU66_RS01190 and SMU66_RS02350 and SMU66_RS01240 and SMU66_RS01185 and SMU66_RS08975 and SMU66_RS01195 and SMU66_RS05090 and (SMU66_RS07800 or WP_002284354.1) and SMU66_RS01230 and SMU66_RS03390 and SMU66_RS09105 and SMU66_RS01270 and SMU66_RS03370 and SMU66_RS00875 and SMU66_RS06860 and SMU66_RS05725 and SMU66_RS06530 and SMU66_RS08720 and SMU66_RS01260 and SMU66_RS08985 and SMU66_RS03210 and SMU66_RS07470 and SMU66_RS06535 and SMU66_RS01300 and SMU66_RS01150 and (WP_002284607.1 or SMU66_RS04845) and SMU66_RS02935 and SMU66_RS05495 and SMU66_RS01220 and SMU66_RS02340 and (SMU66_RS06075 or SMU66_RS04195 or SMU66_RS03235) and SMU66_RS01215 and SMU66_RS03310 and (SMU66_RS06055 or SMU66_RS08970) and SMU66_RS01790 and SMU66_RS00765 and SMU66_RS01990 and SMU66_RS01130 and SMU66_RS06210 and SMU66_RS04380 and SMU66_RS06775 and SMU66_RS05150 and SMU66_RS01255 and SMU66_RS06770 and SMU66_RS05310 and SMU66_RS06060 and SMU66_RS01180 and SMU66_RS01235 and SMU66_RS03030 and SMU66_RS06200 and SMU66_RS01170 and SMU66_RS03315 and SMU66_RS02925 and SMU66_RS01210 and SMU66_RS01250 and SMU66_RS01200 and SMU66_RS02425 and SMU66_RS08980 and SMU66_RS01245 and SMU66_RS01140 and SMU66_RS05740 and SMU66_RS01205 and SMU66_RS07285 and SMU66_RS08715 and SMU66_RS00395 and SMU66_RS01225 | -
rtranscription: RNA transcription | -> RNA transcription | cytosol | - | SMU66_RS01680 and SMU66_RS07590 and SMU66_RS01135 and (WP_002284446.1 or SMU66_RS06880) and SMU66_RS05165 and SMU66_RS05160 and SMU66_RS09295 and SMU66_RS06245 and SMU66_RS06240 and SMU66_RS02440 and (rnc [WP_002266141.1] or SMU66_RS06230) and unknown genes | -
Boundary reactions, cytosol, leaves the system: 2-(Hydroxymethyl)phenol; 5-Methylthio-D-ribose; Hydroquinone; teichuronic acid (GlcA + GalNac, 45 repeating unit).
Boundary reactions, cytosol, both ways: 4,5-dihydroxy-2,3-pentanedione; Produced biomass; Peptidoglycan polymer (n-1 subunits).
Boundary reactions, extracellular space, both ways: meso-2,6-Diaminoheptanedioate; 4-Aminobenzoate; 4-Amino-5-hydroxymethyl-2-methylpyrimidine; 7-Aminoclonazepam; chenodeoxycholate; L-cysteate(1-); Acetate; Acetaldehyde; N-acetyl-D-glucosamine; (R)-Acetoin; Adenine; Adenosylcobalamin; L-alanine; L-alanyl-L-aspartate; L-alanyl-L-glutamine; L-alanyl-L-glutamate; L-alanylglycine; L-alanyl-L-histidine; L-alanyl-L-leucine; L-alanyl-L-threonine; 7-Amino Nitrozepam; L-arabinose; Arbutin; L-arginine; Arsenobetaine; L-aspartate; Biotin; butanesulfonate; benzoate; Benzamide; calcium(2+); Cadmium; cellobiose; L-cysteinylglycine; Chloramphenicol; Choline; Cholate; Choline sulfate; Citrate; Chloride; Carbon dioxide; Co2+; L-Carnitine; crotonobetaine; Cu2+; L-cysteine; Clonazepam; deoxycholic acid; Gemcitabine; 2,2-Difluorodeoxyuridine; glycochenodeoxycholate; Diacetyl; ethanesulfonate; Ethanol; Fe2+; Fe3+; Ferrichrome; Folate; Formate; D-Fructose; D-Galactose; galactitol; D-Glucosamine; gamma-butyrobetaine; glycolaldehyde; glycocholate; D-glucose; L-glutamine; L-glutamate; Glycine; Glycyl-L-asparagine; Glycyl-L-aspartate; glycine betaine; Gly-Cys; Glycyl-L-glutamine; Glycyl-L-glutamate; Glycylleucine; Glycyl-L-methionine; Glycylphenylalanine; Glycylproline; Glycyl-L-tyrosine; Guanine; proton; Water; Hydrogen sulfide; hexanesulfonate; Hg2+; L-histidine; L-isoleucine; Chicory inulin; Isethionic acid; potassium; Kestose (2 fru, 1 glc inulin-type fructo-oligosaccharide); Kestopentaose (4 fru, 1 glc inulin-type fructo-oligosaccharide); Kestotetraose (3 fru, 1 glc inulin-type fructo-oligosaccharide); L-lactate; Lactose; L-leucine; L-lysine; Maltose; Maltohexaose; maltotriose; D-Mannose; mannotriose (beta-1,4); Melibiose; D-Methionine; L-methionine; L-methionyl-L-alanine; L-methionine-R-sulfoxide; L-Methionine Sulfoxide; magnesium; Mn2+; D-Mannitol; 3-(n-Morpholino)Propanesulfonic Acid; methanesulfonate; Nicotinate; Nicotinamide; Nitrosochloramphenicol; Ammonium; NMN; Nitrazepam, Benzalin, Neozepam; O2; Lead; L-phenylalanine; Protoheme; hydrogenphosphate; (R)-Pantothenate; L-proline; Putrescine; Pyridoxamine; Pyridoxine; Ubiquinone-8; Raffinose; Riboflavin; Salicin; D-glucitol; L-serine; sulfate; Spermidine; starch, structure 1 (1,6-{7[1,4-Glc], 4[1,4-Glc]}); starch, structure 2 (1,6-{2[1,4-Glc], [1,4-Glc]}); Stachyose; Succinate; Sucrose; sulfoacetate; Taurine; taurocholate; taurochenodeoxycholate; Taurodeoxycholic acid; Thiamin.
Boundary reactions, extracellular space, both ways: L-threonine; Trehalose; L-tryptophan; L-tyrosine; uracil; L-valine; xylitol; Zinc.

Genes: SMU66_RS04675, SMU66_RS07805, SMU66_RS06370, WP_002262562.1, SMU66_RS02645, SMU66_RS04800, SMU66_RS04325, SMU66_RS03105, SMU66_RS07075, SMU66_RS05995, SMU66_RS07000, SMU66_RS02640, SMU66_RS07920, WP_002263999.1, SMU66_RS02930, I6L88_RS00510, SMU66_RS05300, SMU66_RS07910, WP_002272153.1, SMU66_RS08900, SMU66_RS07350, WP_019802720.1, SMU66_RS06225, SMU66_RS00940, dnaA, SMU66_RS04795, WP_002263167.1, SMU66_RS07425, WP_025999377.1, SMU66_RS0109375, SMU66_RS04305, SMU66_RS05825, SMU66_RS06070, SMU66_RS06145, SMU66_RS01785, SMU66_RS01145, SMU66_RS06220, SMU66_RS06910, SMU66_RS01265, SMU66_RS01175, SMU66_RS01190, SMU66_RS02350, SMU66_RS01240, SMU66_RS01185, SMU66_RS08975, SMU66_RS01195, SMU66_RS05090, SMU66_RS07800, WP_002284354.1, SMU66_RS01230, SMU66_RS03390, SMU66_RS09105, SMU66_RS01270, SMU66_RS03370, SMU66_RS00875, SMU66_RS06860, SMU66_RS05725, SMU66_RS06530, SMU66_RS08720, SMU66_RS01260, SMU66_RS08985, SMU66_RS03210, SMU66_RS07470, SMU66_RS06535, SMU66_RS01300, SMU66_RS01150, WP_002284607.1, SMU66_RS04845, SMU66_RS02935, SMU66_RS05495, SMU66_RS01220, SMU66_RS02340, SMU66_RS06075, SMU66_RS04195, SMU66_RS03235, SMU66_RS01215, SMU66_RS03310, SMU66_RS06055, SMU66_RS08970, SMU66_RS01790, SMU66_RS00765, SMU66_RS01990, SMU66_RS01130, SMU66_RS06210, SMU66_RS04380, SMU66_RS06775, SMU66_RS05150, SMU66_RS01255, SMU66_RS06770, SMU66_RS05310, SMU66_RS06060, SMU66_RS01180, SMU66_RS01235, SMU66_RS03030, SMU66_RS06200, SMU66_RS01170, SMU66_RS03315, SMU66_RS02925, SMU66_RS01210, SMU66_RS01250, SMU66_RS01200, SMU66_RS02425, SMU66_RS08980, SMU66_RS01245, SMU66_RS01140, SMU66_RS05740, SMU66_RS01205, SMU66_RS07285, SMU66_RS08715, SMU66_RS00395, SMU66_RS01225, SMU66_RS01680, SMU66_RS07590, SMU66_RS01135, WP_002284446.1, SMU66_RS06880, SMU66_RS05165, SMU66_RS05160, SMU66_RS09295, SMU66_RS06245, SMU66_RS06240, SMU66_RS02440, rnc, SMU66_RS06230